One subsystem of VYCS01-draft (chinnyy/Gapseq_sponge_MAGs), a genome-scale metabolic model of an organism or community that the file does not name: 17 reactions and 2 genes.

- NADP + R-3-hydroxypalmitoyl-acyl-carrierprotein- <=> H+ + NADPH + 3-oxohexadecanoyl-acp in the cytosol. (3R)-3-Hydroxypalmitoyl-[acyl-carrier-protein]:NADP+ oxidoreductase (EC 1.1.1.100), encoded by contig_1_427449_426697 or contig_1_343996_343565.
- NADP + D-3-Hydroxyhexanoyl-[acp] <=> H+ + NADPH + 3-Oxohexanoyl-[acp] in the cytosol. (3R)-3-Hydroxyhexanoyl-[acyl-carrier-protein]:NADP+ oxidoreductase (EC 1.1.1.100), encoded by contig_1_427449_426697 or contig_1_343996_343565.
- H+ + NADPH + 3-oxodecanoyl-acp => NADP + (R)-3-Hydroxydecanoyl-[acyl-carrier protein] in the cytosol. (3R)-3-Hydroxydecanoyl-[acyl-carrier-protein]:NADP+ oxidoreductase (EC 1.1.1.100), encoded by contig_1_427449_426697 or contig_1_343996_343565.
- NADP + (R)-3-Hydroxybutanoyl-[acyl-carrier protein] <=> H+ + NADPH + Acetoacetyl-ACP in the cytosol. (3R)-3-Hydroxybutanoyl-[acyl-carrier protein]:NADP+ oxidoreductase (EC 1.1.1.100), encoded by contig_1_427449_426697 or contig_1_343996_343565.
- NADP + D-3-Hydroxydodecanoyl-[acp] <=> H+ + NADPH + 3-oxododecanoyl-acp in the cytosol. (3R)-3-Hydroxydodecanoyl-[acyl-carrier-protein]:NADP+ oxidoreductase (EC 1.1.1.100), encoded by contig_1_427449_426697 or contig_1_343996_343565.
- NADP + (R)-3-Hydroxyoctanoyl-[acyl-carrier protein] <=> H+ + NADPH + 3-oxooctanoyl-acp in the cytosol. (3R)-3-Hydroxyoctanoyl-[acyl-carrier-protein]:NADP+ oxidoreductase (EC 1.1.1.100), encoded by contig_1_427449_426697 or contig_1_343996_343565.
- NADP + HMA <=> H+ + NADPH + 3-oxotetradecanoyl-acp in the cytosol. (3R)-3-Hydroxytetradecanoyl-[acyl-carrier-protein]:NADP+ oxidoreductase (EC 1.1.1.100), encoded by contig_1_427449_426697 or contig_1_343996_343565.
- H+ + NADPH + 3-oxo-cis-dodec-5-enoyl-[acyl-carrier protein] <=> NADP + (R)-3-hydroxy-cis-dodec-5-enoyl-[acyl-carrier protein] in the cytosol. 3-oxoacyl-[acyl-carrier-protein] reductase (n-C12:1) (EC 1.1.1.100), encoded by contig_1_427449_426697 or contig_1_343996_343565.
- H+ + NADPH + 3-oxo-cis-myristol-7-eoyl-[acyl-carrier protein] <=> NADP + (R)-3-hydroxy-cis-myristol-7-eoyl-[acyl-carrier protein] in the cytosol. 3-oxoacyl-[acyl-carrier-protein] reductase (n-C14:1) (EC 1.1.1.100), encoded by contig_1_427449_426697 or contig_1_343996_343565.
- H+ + NADPH + 3-oxo-cis-palm-9-eoyl-[acyl-carrier protein] <=> NADP + (R)-3-hydroxy-cis-palm-9-eoyl-[acyl-carrier protein] in the cytosol. 3-oxoacyl-[acyl-carrier-protein] reductase (n-C16:1) (EC 1.1.1.100), encoded by contig_1_427449_426697 or contig_1_343996_343565.
- H+ + NADPH + 3-Oxooctadecanoyl-[acyl-carrier protein] <=> NADP + R-3-Hydroxyoctadecanoyl-acyl-carrierprotein- in the cytosol. 3-oxoacyl-[acyl-carrier-protein] reductase (n-C18:0) (EC 1.1.1.100), encoded by contig_1_427449_426697 or contig_1_343996_343565.
- H+ + NADPH + 3-oxo-cis-vacc-11-enoyl-[acyl-carrier protein] <=> NADP + (R)-3-hydroxy-cis-vacc-11-enoyl-[acyl-carrier protein] in the cytosol. 3-oxoacyl-[acyl-carrier-protein] reductase (n-C18:1) (EC 1.1.1.100), encoded by contig_1_427449_426697 or contig_1_343996_343565.
- H+ + O2 + strcoa => H2O2 + (2E)-Octadecenoyl-CoA in the cytosol. acyl-CoA oxidase (octadecanoyl-CoA), peroxisomal (EC 1.3.3.6), no gene assigned.
- O2 + Palmitoyl-CoA => (2E)-Hexadecenoyl-CoA + H2O2 in the cytosol. acyl-CoA oxidase (hexadecanoyl-CoA), peroxisomal (EC 1.3.3.6), no gene assigned.
- O2 + Myristoyl-CoA => (2E)-Tetradecenoyl-CoA + H2O2 in the cytosol. acyl-CoA oxidase (EC 1.3.3.6), no gene assigned.
- O2 + Lauroyl-CoA => (2E)-Dodecenoyl-CoA + H2O2 in the cytosol. acyl-CoA oxidase (dodecanoyl-CoA), peroxisomal (EC 1.3.3.6), no gene assigned.
- O2 + Decanoyl-CoA => (2E)-Decenoyl-CoA + H2O2 in the cytosol. acyl-CoA oxidase (decanoyl-CoA), peroxisomal (EC 1.3.3.6), no gene assigned.

Genes: contig_1_427449_426697, contig_1_343996_343565

Subsystem: (5Z)-dodecenoate biosynthesis II